One subsystem of 28152.31 (emmamglass/ProbioticsAndWomensHealth), a genome-scale metabolic model of Yersinia kristensenii: 20 reactions and 26 genes.
The model file names no subsystems; reactions are grouped by the subsystem or pathway that their identifiers have in BiGG, VMH, KEGG or MetaCyc, so a group may be only a fragment of its pathway.
Gene identifiers with a prefix, such as yfr:AW19_1012, appear to be sequence matches in KEGG and can belong to other species.

- H2O + Phosphoenolpyruvate + D-Arabinose5-phosphate => 3-Deoxy-D-manno-octulosonate8-phosphate + Phosphate in the cytosol. 2-Dehydro-3-deoxy-D-octonate-8-phosphate (EC 2.5.1.55, 4.1.2.16), encoded by yfr:AW19_1012.
- H2O + 3-Deoxy-D-manno-octulosonate8-phosphate => Phosphate + KDO in the cytosol. 3-Deoxy-Manno-Octulosonate-8-Phosphatase (EC 3.1.3.45), encoded by yfr:AW19_2773 or era:ERE_05920.
- KDO + CTP => CMP-KDO + PPi + H+ in the cytosol. CTP:3-deoxy-D-manno-octulosonate cytidylyltransferase (EC 2.7.7.38), encoded by yfr:AW19_1682.
- KDO-lipid IV(A) + CMP-KDO <=> kdo2-lipid iva + CMP + H+ in the cytosol. Cmp-3-Deoxy-D-Manno-Oct-2-Ulosonate:(Kdo)-Lipid Iva 3-Deoxy-D-Manno-Oct-2-Ulosonate Transferase (EC 2.4.99.13), encoded by hhl:Halha_2401 or yfr:AW19_3137 or hor:Hore_18890.
- kdo2-lipid iva + Dodecanoyl-ACP <=> Lauroyl-KDO2-lipid IV(A) + ACP in the cytosol. LAUROYLACYLTRAN-RXN (EC 2.3.1.-, 2.3.1.241), encoded by yfr:AW19_1605 or sof:NCTC11214_04939.
- kdo2-lipid a + ACP <=> Lauroyl-KDO2-lipid IV(A) + Myristoyl-ACP in the cytosol. Endotoxin Synthesis (myristoyl transferase) (EC 2.3.1.-), encoded by yfr:AW19_1047 or btrh:F543_17070.
- UDP-N-acetylglucosamine + H+ + HMA <=> UDP-3-O-(beta-hydroxymyristoyl)-N-acetylglucosamine + ACP in the cytosol. (R)-3-Hydroxytetradecanoly-[Acyl-Carrier-Protein]:Udp-N-Acetyl-Glucosamine 3-O-(3-Hydroxytetradecanoyl)Transferase (EC 2.3.1.129), encoded by yfr:AW19_1069 or yfr:AW19_2254.
- H2O + UDP-3-O-(beta-hydroxymyristoyl)-N-acetylglucosamine <=> UDP-3-O-(beta-hydroxymyristoyl)-D-glucosamine + Acetate in the cytosol. LpxC deacetylase (EC 3.5.1.108), encoded by yen:YE0678.
- UDP-2,3-bis(3-hydroxytetradecanoyl)glucosamine + ACP <=> UDP-3-O-(beta-hydroxymyristoyl)-D-glucosamine + HMA in the cytosol. (3R)-3-Hydroxymyristoyl-[Acyl-Carrier Protein]:Udp-3-O-[(3R)-3-Hydroxymyristoyl]-Alpha-D-Glucosamine N-Acetyltransferase (EC 2.3.1.191), encoded by yfr:AW19_2256.
- CMP-KDO + Lipid IV(A) <=> KDO-lipid IV(A) + CMP + H+ in the cytosol. Cmp-3-Deoxy-D-Manno-Oct-2-Ulosonate:Lipid Iva 3-Deoxy-D-Manno-Oct-2-Ulosonate Transferase (EC 2.4.99.12), encoded by hhl:Halha_2401 or yfr:AW19_3137 or hor:Hore_18890.
- Sedoheptulose7-phosphate <=> D-Glycero-D-manno-heptose7-phosphate in the cytosol. sedoheptulose 7-phosphate isomerase (EC 5.3.1.28), encoded by yfr:AW19_2206 or adi:B5T_03502.
- D-Glycero-D-manno-heptose7-phosphate + ATP <=> D-Glycero-D-manno-heptose1-7-bisphosphate + ADP + H+ in the cytosol. D-glycero-D-manno-heptose 7-phosphate kinase (EC 2.7.1.167), encoded by yfr:AW19_2674.
- H2O + D-Glycero-D-manno-heptose1-7-bisphosphate <=> Phosphate + D-Glycero-D-manno-heptose1-phosphate in the cytosol. D-Glycero-Beta-D-Manno-Heptose 1,7-Bisphosphate 7-Phosphohydrolase (EC 3.1.3.82), encoded by yfr:AW19_2232.
- D-Glycero-D-manno-heptose1-phosphate + ATP => ADP-D-glycero-D-manno-heptose + PPi in the cytosol. D-glycero-D-manno-hepose 1-phosphate adenyltransferase (EC 2.7.7.70), encoded by yfr:AW19_2674 or cuh:BJN34_0010.
- ADP-D-glycero-D-manno-heptose <=> ADP-L-glycero-D-manno-heptose in the cytosol. ADP-D-glycero-D-manno-heptose 6-epimerase (EC 5.1.3.20), encoded by yfr:AW19_3134.
- Sedoheptulose7-phosphate <=> (5R)-5-[(1R)-1-hydroxy-2-(phosphonatooxy)ethyl]-alpha-D-lyxopyranose in the cytosol. D-glycero-alpha-D-manno-heptose 7-phosphate aldose-ketose-isomerase (EC 5.3.1.28), encoded by yfr:AW19_2206 or adi:B5T_03502.
- (5R)-5-[(1R)-1-hydroxy-2-(phosphonatooxy)ethyl]-1-O-phosphonato-alpha-D-lyxopyranose + H2O <=> 1-O-phosphonato-D-glycero-alpha-D-manno-heptopyranose + Phosphate in the cytosol. D-Glycero-Alpha-D-Manno-Heptose 1,7-Bisphosphate 7-Phosphohydrolase (EC 3.1.3.83), encoded by yfr:AW19_2232.
- H2O + UDP-2,3-bis(3-hydroxytetradecanoyl)glucosamine => 2 H+ + UMP + Lipid X in the cytosol. Udp-2,3-Diacylglucosamine Pyrophosphatase (EC 3.6.1.54), encoded by yfr:AW19_2027.
- UDP-2,3-bis(3-hydroxytetradecanoyl)glucosamine + Lipid X <=> Lipid A disaccharide + UDP in the cytosol. Udp-2,3-Bis(3-Hydroxytetradecanoyl)Glucosamine:2,3-Bis-(3-Hydroxytetradecanoyl)-Alpha-D-Glucosaminyl-1-Phosphate 2,3-Bis(3-Hydroxytetradecanoyl)-Glucosaminyltransferase (EC 2.4.1.182), encoded by yfr:AW19_2253 or bacc:BRDCF_p905.
- ATP + Lipid A disaccharide <=> ADP + H+ + Lipid IV(A) in the cytosol. Lipid-A 4'-Kinase (EC 2.7.1.130), encoded by net:Neut_2110 or yfr:AW19_1686.

Subsystem: Lipopolysaccharide biosynthesis